# 1-Acyl-sn-glycero-3-phosphoglycerol (N-C14:1) metabolism (SMP0696704)

Organism: Campylobacter upsaliensis JV21
Category: Metabolite Pathway / Metabolic
Propagated by homology from SMP0653498

## Description
The metabolism of 1-Acyl-sn-glycero-3-phosphoethanolamine compounds represents a tightly coordinated sequence of biosynthetic and degradative processes that connect lipid metabolism with central carbon pathways such as glycolysis. The pathway typically begins with the formation of glycerol 3-phosphate, generated through the NADPH-dependent reduction of dihydroxyacetone phosphate (DHAP) by glycerol-3-phosphate dehydrogenase, linking the lipid pathway to glycolytic intermediates. This glycerol 3-phosphate then serves as a foundational scaffold for phospholipid biosynthesis. In the first acylation step, glycerol-3-phosphate acyltransferase transfers an acyl group from a corresponding acyl-CoA (such as lauroyl-, myristoyl-, or palmitoyl-CoA) to the sn-1 position, producing a lysophosphatidic acid (LysoPA) species. A second acyl chain, typically unsaturated, is added at the sn-2 position by 1-acylglycerol-3-phosphate O-acyltransferase, forming a fully acylated phosphatidic acid (PA). This PA is then activated by CDP-diglyceride synthetase using cytidine triphosphate (CTP) to yield CDP-diacylglycerol (CDP-DG), a key intermediate in the biosynthesis of phospholipids. Through the action of phosphatidylserine synthase, L-serine is incorporated to form phosphatidylserine (PS), which is subsequently decarboxylated by phosphatidylserine decarboxylase to produce phosphatidylethanolamine (PE). This PE can then undergo N-acylation of its ethanolamine headgroup, catalyzed by phospholipase A1, which transfers an additional acyl group (often saturated) from an acyl-CoA to form 1-Acyl-sn-glycero-3-phosphoethanolamine (N-acyl-PE). At this point, the N-acyl-PE molecule may function as a membrane-associated signaling or structural lipid. However, it can also be routed back into central metabolism. Glycerophosphoryl diester phosphodiesterase hydrolyzes the compound to yield 1-acyl-sn-glycerol 3-phosphate, ethanolamine, and a proton. The liberated ethanolamine is further catabolized by ethanolamine ammonia-lyase, which converts it into acetaldehyde and ammonia. Acetaldehyde is then oxidized by acetaldehyde dehydrogenase in the presence of NAD⁺ and Coenzyme A to form acetyl-CoA, a core metabolic intermediate that feeds directly into the TCA cycle or glycolysis via the acetyl-CoA.